One subsystem of AGORA2 Helicobacter pylori HLJHP193, a genome-scale metabolic model of Helicobacter pylori HLJHP193, version 2.01: 13 reactions and 8 genes.
Reactions are grouped by the subsystem they have in other AGORA2 strains.

1. Gamma-Coniceine reductase
   gamma-Coniceine + Nicotinamide adenine dinucleotide phosphate - reduced <-> Coniine + Nicotinamide adenine dinucleotide phosphate  (cytoplasm)
   Genes: WP_017279925.1

2. hydroxycinnamoyl-CoA:anthocyanidin 3,5-diglucoside 5-O-glucoside-6-O-hydroxycinnamoyltransferase
   Caffeoyl-CoA + Pelargonidin 3,5-di-beta-D-glucoside <-> Coenzyme A + proton + Pelargonidin 3-glucoside 5-caffeoylglucoside  (cytoplasm)
   Genes: B429_RS0103405

3. hydroxycinnamoyl-CoA:anthocyanidin 3,5-diglucoside 5-O-glucoside-6-O-hydroxycinnamoyltransferase
   Caffeoyl-CoA + Delphinidin 3,5-diglucoside <-> Coenzyme A + Delphinidin 3-glucoside 5-caffoyl-glucoside + proton  (cytoplasm)
   Genes: B429_RS0103405

4. hydroxycinnamoyl-CoA:anthocyanidin 3,5-diglucoside 5-O-glucoside-6-O-hydroxycinnamoyltransferase
   4-coumaroyl-CoA(4-) + Pelargonidin 3,5-di-beta-D-glucoside <-> Pelargonidin 3-O-beta-D-glucoside 5-O-(6-coumaroyl-beta-D-glucoside) + Coenzyme A  (cytoplasm)
   Genes: B429_RS0103405

5. hydroxycinnamoyl-CoA:anthocyanidin 3,5-diglucoside 5-O-glucoside-6-O-hydroxycinnamoyltransferase
   4-coumaroyl-CoA(4-) + Delphinidin 3,5-diglucoside <-> Delphinidin 3-O-beta-D-glucoside 5-O-(6-coumaroyl-beta-D-glucoside) + Coenzyme A  (cytoplasm)
   Genes: B429_RS0103405

6. hydroxycinnamoyl-CoA:anthocyanidin 3,5-diglucoside 5-O-glucoside-6-O-hydroxycinnamoyltransferase
   Caffeoyl-CoA + Cyanin <-> Cyanidin 3-glucoside 5-caffeoylglucoside + Coenzyme A + proton  (cytoplasm)
   Genes: B429_RS0103405

7. hydroxycinnamoyl-CoA:anthocyanidin 3,5-diglucoside 5-O-glucoside-6-O-hydroxycinnamoyltransferase
   4-coumaroyl-CoA(4-) + Cyanin <-> Cyanidin 3-O-beta-D-glucoside 5-O-(6-coumaroyl-beta-D-glucoside) + Coenzyme A  (cytoplasm)
   Genes: B429_RS0103405

8. Malonyl-CoA:anthranilate N-malonyltransferase
   anthranilate + Malonyl-CoA <-> Coenzyme A + N-Malonylanthranilate  (cytoplasm)
   Genes: B429_RS0103670

9. S-adenosyl-L-methionine:16-methoxy-2,3-dihydro-3-hydroxytabersonine N-methyltransferase
   16-Methoxy-2,3-dihydro-3-hydroxytabersonine + S-Adenosyl-L-methionine <-> S-Adenosyl-L-homocysteine + Deacetoxyvindoline + proton  (cytoplasm)
   Genes: B429_RS0102000 or WP_017280191.1

10. S-Adenosyl-L-methionine:5,7,4-trihydroxyflavone 4-O-methyltransferase
   S-Adenosyl-L-methionine + Apigenin <-> Acacetin + S-Adenosyl-L-homocysteine + proton  (cytoplasm)
   Genes: B429_RS0105045

11. (R)-mandelate:NAD+ 2-oxidoreductase
   Nicotinamide adenine dinucleotide + (R)-Mandelate <-> Benzoylformate + proton + Nicotinamide adenine dinucleotide - reduced  (cytoplasm)
   Genes: B429_RS0105855 or WP_017280781.1

12. (R)-(+)-Citronellal:NAD+ Oxidoreductase
   Water + Nicotinamide adenine dinucleotide + (R)-(+)-Citronellal <-> Citronellate + 2 proton + Nicotinamide adenine dinucleotide - reduced  (cytoplasm)
   Genes: B429_RS0105855 or WP_017280781.1

13. (S)-(-)-Citronellal:NAD+ Oxidoreductase
   Water + Nicotinamide adenine dinucleotide + (S)-3,7-Dimethyloct-6-enal <-> Citronellate + 2 proton + Nicotinamide adenine dinucleotide - reduced  (cytoplasm)
   Genes: WP_017280781.1 or B429_RS0105855

Genes: WP_017279925.1, B429_RS0103405, B429_RS0103670, B429_RS0102000, WP_017280191.1, B429_RS0105855, WP_017280781.1, B429_RS0105045

Subsystem: Flavonoid, isoflavonoid, and polyphenol metabolism